Thiamine metabolism - Streptococcus pyogenes A20 (serotype M1)
KEGG pathway spya00730
Organism: Streptococcus pyogenes A20 (serotype M1) (Prokaryotes > Bacteria > Bacilli > Streptococcus)
The steps and any description are KEGG's general ones. This genome's genes are matched to them by orthology.
Class: Metabolism > Metabolism of cofactors and vitamins

[Reactions]
  Adenylyl-[sulfur-carrier protein] => Thiocarboxy-[sulfur-carrier protein]. [Enzyme]-S-sulfanylcysteine + Adenylyl-[sulfur-carrier protein] + Reduced acceptor <=> AMP + Thiocarboxy-[sulfur-carrier protein] + [Enzyme]-cysteine + Acceptor (R07461, EC 2.8.1.4). Catalysed by tRNA uracil 4-sulfurtransferase: thiI (A20_0675).
  Thiamin monophosphate => Thiamine. Thiamin monophosphate + H2O <=> Thiamine + Orthophosphate (R02135, EC 3.1.3.100). Catalysed by ribosome biogenesis GTPase / thiamine phosphate phosphatase: rsgA (A20_0269).
  Thiamine => Thiamin diphosphate. ATP + Thiamine <=> AMP + Thiamin diphosphate (R00619, EC 2.7.6.2). Catalysed by thiamine pyrophosphokinase: A20_0271.
  Thiamin diphosphate => Thiamin monophosphate. Thiamin diphosphate + H2O <=> Thiamin monophosphate + Orthophosphate (R00615, EC 3.6.1.-). Catalysed by ribosome biogenesis GTPase / thiamine phosphate phosphatase: rsgA.
  Thiamin diphosphate => Thiamin triphosphate. Thiamin diphosphate + ADP <=> Thiamin triphosphate + AMP (R11319, EC 2.7.4.3). Catalysed by adenylate kinase: adk (A20_0097).
  [Enzyme]-cysteine + L-Cysteine => [Enzyme]-S-sulfanylcysteine. [Enzyme]-cysteine + L-Cysteine <=> [Enzyme]-S-sulfanylcysteine + L-Alanine (R07460, EC 2.8.1.7). Catalysed by cysteine desulfurase: nifS1 (A20_0674), nifS2 (A20_0883c).
